Transport, Outer Membrane in an organism or community that the file does not name
Subsystem of SRR9219909.asm1 (Gibbons-Lab/2021_microbiome_course_data), a genome-scale metabolic model of an organism or community that the file does not name. It holds 24 reactions.
The model file names no subsystems; reactions are grouped by the subsystem or pathway that their identifiers have in BiGG, VMH, KEGG or MetaCyc, so a group may be only a fragment of its pathway.

1. 1,4-alpha-D-glucan transport via diffusion (extracellular to periplasm) irreversible (14GLUCANtexi), EC 2.4.1.161
   1,4-alpha-D-glucan [extracellular space] -> 1,4-alpha-D-glucan [periplasm]

2. 2 5 diketo D gluconate transport via diffusion  extracellular to periplasm (25DKGLCNtex)
   2,5-diketo-D-gluconate [extracellular space] <-> 2,5-diketo-D-gluconate [periplasm]

3. 3OXOADPt LPAREN ex RPAREN (3OXOADPt_ex)
   3-Oxoadipate [extracellular space] <-> 3-Oxoadipate [periplasm]

4. Protocatechuate outher membrane transport (3_4DHBZt2)
   3,4-Dihydroxybenzoate [extracellular space] <-> 3,4-Dihydroxybenzoate [periplasm]

5. 4-Hydroxybenzoate transport (extracellular) (4HBZtex)
   4-Hydroxybenzoate [extracellular space] <-> 4-Hydroxybenzoate [periplasm]

6. 4 Oxopentanoate transport via diffusion (4OXPTNtex)
   4 Oxopentanoate [extracellular space] <-> 4 Oxopentanoate [periplasm]

7. Adenosine transport via diffusion (extracellular to periplasm) (ADNtex)
   Adenosine [extracellular space] <-> Adenosine [periplasm]

8. Benzyl alcohol transport via diffusion (extraorganism to periplasm) (BZALCtex)
   Benzyl alcohol [periplasm] <-> Benzyl alcohol [extracellular space]

9. Co transport via diffusion (extracellular to periplasm) (COt_1)
   Carbon monoxide [extracellular space] <-> Carbon monoxide [periplasm]
   Genes: none (spontaneous)

10. Creatine transport via diffusion  extracellular to periplasm (CREATtex)
   Creatine cytosol [extracellular space] <-> Creatine cytosol [periplasm]

11. Creatinine transport via diffusion  extracellular to periplasm (CRTNtex)
   Creatinine [extracellular space] <-> Creatinine [periplasm]

12. Ferric-dicitrate transport via ton system (extracellular) (FE3DCITtonex)
   Fe(III)dicitrate [extracellular space] + H+ [periplasm] -> Fe(III)dicitrate [periplasm] + H+ [cytosol]

13. Fe-enterobactin transport via ton system (extracellular) (FEENTERtonex)
   Fe-enterobactin [extracellular space] + H+ [periplasm] -> Fe-enterobactin [periplasm] + H+ [cytosol]

14. Glutarate transport via diffusion  extracellular to periplasm (GLUTARtex)
   Glutarate [extracellular space] <-> Glutarate [periplasm]

15. Bicarbonate transport via diffusion (extracellular to periplasm) (HCO3tex)
   Bicarbonate [extracellular space] <-> Bicarbonate [periplasm]

16. MaltoseMaltotriose transport via diffusion (extracellular to periplasm) irreversible (MALTtexi)
   Maltose [extracellular space] -> Maltose [periplasm]

17. Phenylethanol transport difusion (PEALtex)
   Phenylethyl alcohol [extracellular space] <-> Phenylethyl alcohol [periplasm]

18. R 3 Hydroxy acid transport diffusion C100  extracellular to periplasm (RHA100tex)
   3 hydroxydecanoic acid [periplasm] <-> 3 hydroxydecanoic acid [extracellular space]

19. R 3 Hydroxy acid transport diffusion C101  extracellular to periplasm (RHA101tex)
   3 Hydroxy 4Z decenic acid [periplasm] <-> 3 Hydroxy 4Z decenic acid [extracellular space]

20. R 3 Hydroxy acid transport diffusion C140  extracellularperiplasm (RHA140tex)
   3 Hydroxytetradecanoic acid [periplasm] <-> 3 Hydroxytetradecanoic acid [extracellular space]

21. R 3 Hydroxy acid transport diffusion C80  extracellular to periplasm (RHA80tex)
   3 hydroxyoctanoic acid [periplasm] <-> 3 hydroxyoctanoic acid [extracellular space]

22. Salmochelin S4 Fe III transport via ton system extracellular (SALCHS4FEtonex)
   H+ [periplasm] + Salmochelin-S4-Fe-III [extracellular space] -> H+ [cytosol] + Salmochelin-S4-Fe-III [periplasm]

23. Trinitrotoluene transport via diffusion  extracellular to periplasm  irreversible (TNTtex)
   2 4 6 Trinitrotoluene [extracellular space] -> 2 4 6 Trinitrotoluene [periplasm]

24. Uridine transport via diffusion (extracellular to periplasm) (URItex)
   Uridine [extracellular space] <-> Uridine [periplasm]